One subsystem of Path2Models BMID000000140423, a genome-scale metabolic model of Pseudomonas putida (strain GB-1): 14 reactions and 32 genes.
The model assigns no subsystems; reactions are grouped by the KEGG pathway of their KEGG reaction, so a group may be only a fragment of its pathway. Arrows are two-way because the pipeline did not curate directions.

1. ATP:FMN adenylyltransferase, EC 2.7.7.2
   H(+) + ATP + flavin mononucleotide <-> diphosphate(3-) + FAD  (intracellular)
   Genes: PputGB1_0648 or MetaCyc_GIXB_670_MONOMER

2. GTP 7,8-8,9-dihydrolase (diphosphate-forming), EC 3.5.4.25
   3 H2O + GTP <-> 2 H(+) + diphosphate(3-) + formate + 2,5-diamino-4-hydroxy-6-(5-phosphonatoribosylamino)pyrimidine(3-)  (intracellular)
   Genes: PputGB1_0562 or PputGB1_0568 or PputGB1_2092 or MetaCyc_GIXB_5497_MONOMER or MetaCyc_GIXB_585_MONOMER or MetaCyc_GIXB_2152_MONOMER

3. 2,5-Diamino-6-hydroxy-4-(5-phosphoribosylamino)-pyrimidine 2-aminohydrolase, EC 3.5.4.26
   H(+) + H2O + 2,5-diamino-4-hydroxy-6-(5-phosphonatoribosylamino)pyrimidine(3-) <-> NH4(+) + 5-amino-6-(5-phospho-D-ribosylamino)uracil  (intracellular)
   Genes: PputGB1_0560 or MetaCyc_GIXB_577_MONOMER

4. 5-amino-6-(5-phosphoribitylamino)uracil:NADP+ 1'-oxidoreductase, EC 1.1.1.193
   H(+) + 5-amino-6-(5-phospho-D-ribosylamino)uracil + NADPH <-> 5-amino-6-(5-phospho-D-ribitylamino)uracil + NADP(+)  (intracellular)
   Genes: PputGB1_0560 or MetaCyc_GIXB_577_MONOMER

5. R07280, EC 3.1.3.-
   5-amino-6-(D-ribitylamino)uracil + phosphate <-> 5-amino-6-(5-phospho-D-ribitylamino)uracil + H2O  (intracellular)

6. FMNH2:NADP+ oxidoreductase, EC 1.5.1.-, 1.5.1.29, 1.5.1.38, 1.5.1.39
   2 H(+) + flavin mononucleotide + NADPH <-> FMNH2 + NADP(+)  (intracellular)
   Genes: PputGB1_0260 or PputGB1_2164 or MetaCyc_GIXB_269_MONOMER or MetaCyc_GIXB_2224_MONOMER or MetaCyc_GIXB_3773_MONOMER

7. R09083, EC 1.14.99.40
   5,6-dimethylbenzimidazole + H2O + D-erythrose 4-phosphate(2-) <-> FMNH2 + dioxygen  (intracellular)
   Genes: PputGB1_1273

8. FMNH2:NAD+ oxidoreductase, EC 1.5.1.-, 1.5.1.29, 1.5.1.39, 1.5.1.41, 1.5.1.42
   2 H(+) + NADH(2-) + flavin mononucleotide <-> FMNH2 + NAD(+)  (intracellular)
   Genes: PputGB1_0260 or PputGB1_2164 or MetaCyc_GIXB_344_MONOMER or MetaCyc_GIXB_1116_MONOMER or MetaCyc_GIXB_1591_MONOMER or MetaCyc_GIXB_2879_MONOMER or MetaCyc_GIXB_2969_MONOMER or MetaCyc_GIXB_4207_MONOMER or MetaCyc_GIXB_4546_MONOMER

9. D-ribulose 5-phosphate formate-lyase (L-3,4-dihydroxybutan-2-one 4-phosphate-forming), EC 4.1.99.12
   H(+) + 1-deoxy-L-glycero-tetrulose 4-phosphate + formate <-> D-ribulose 5-phosphate(2-)  (intracellular)
   Genes: PputGB1_0562 or PputGB1_0575 or PputGB1_2092 or MetaCyc_GIXB_579_MONOMER or MetaCyc_GIXB_592_MONOMER

10. ATP:riboflavin 5'-phosphotransferase, EC 2.7.1.26
   H(+) + flavin mononucleotide + ADP <-> riboflavin + ATP  (intracellular)
   Genes: PputGB1_0648 or MetaCyc_GIXB_670_MONOMER

11. 6,7-Dimethyl-8-(1-D-ribityl)lumazine:6,7-dimethyl-8-(1-D-ribityl)lumazine 2,3-butanediyltransferase, EC 2.5.1.9
   H(+) + riboflavin + 5-amino-6-(D-ribitylamino)uracil <-> H(+) + 2 6,7-dimethyl-8-(1-D-ribityl)lumazine  (intracellular)
   Genes: PputGB1_0561 or PputGB1_2867 or MetaCyc_GIXB_578_MONOMER or MetaCyc_GIXB_2924_MONOMER or MetaCyc_GIXB_580_MONOMER

12. 5-amino-6-(D-ribitylamino)uracil butanedionetransferase, EC 2.5.1.78, 2.5.1.9
   H(+) + 6,7-dimethyl-8-(1-D-ribityl)lumazine + 2 H2O + phosphate <-> H(+) + 1-deoxy-L-glycero-tetrulose 4-phosphate + 5-amino-6-(D-ribitylamino)uracil  (intracellular)
   Genes: PputGB1_0563 or MetaCyc_GIXB_580_MONOMER

13. CTP:riboflavin 5'-phosphotransferase, EC 2.7.1.161
   H(+) + CDP + flavin mononucleotide <-> riboflavin + CTP(3-)  (intracellular)
   Genes: PputGB1_0648

14. GTP 8,9-hydrolase (phosphate-forming), EC 3.5.4.29
   3 H2O + GTP <-> 2 H(+) + 2-amino-5-formylamino-6-(1-D-ribosylamino)pyrimidin-4(3H)-one 5'-phosphate + 2 phosphate  (intracellular)
   Genes: MetaCyc_GIXB_5497_MONOMER

Subsystem: Riboflavin metabolism